META-1 (Salb-GEM): C4 photosynthetic carbon assimilation cycle, NAD-ME type
Organism: Streptomyces albus J1074
4 reactions and 5 genes.

reaction | equation | compartment | EC | gene rule | PMID
carbonic anhydrase;carbonate dehydratase;beta-carbonic anhydrase | hydrogencarbonate + H+ <=> CO2 + H2O | system | 4.2.1.1 | AGI88880.1 | 2433278
alanine aminotransferase;alanine:2-oxoglutarate aminotransferase;alanine transaminase;glutamatemdashpyruvate aminotransferase;L-alanine:2-oxoglutarate aminotransferase | 2-oxoglutarate + L-alanine <=> L-glutamate + pyruvate | system | 2.6.1.2 | AGI88884.1 or AGI90399.1 | -
phosphoenolpyruvate carboxylase | hydrogencarbonate + phosphoenolpyruvate => oxaloacetate + phosphate | system | 4.1.1.31 | AGI88445.1 | -
malate dehydrogenase;malate dehydrogenase (NAD-linked);malate dehydrogenase (NAD) | (S)-malate + NAD+ <=> NADH + oxaloacetate + H+ | system | 1.1.1.37 | AGI90212.1 | -

Genes: AGI88880.1, AGI88884.1, AGI90399.1, AGI88445.1, AGI90212.1